One subsystem of Path2Models BMID000000142281, a genome-scale metabolic model of Burkholderia cepacia GG4: 10 reactions and 11 genes.
The model assigns no subsystems; reactions are grouped by the KEGG pathway of their KEGG reaction, so a group may be only a fragment of its pathway. Arrows are two-way because the pipeline did not curate directions.

1. 5,10-Methylenetetrahydrofolate:glycine hydroxymethyltransferase, EC 2.1.2.1
   (6R)-5,10-methylenetetrahydrofolate + H2O + glycine ⇌ L-serine + (6S)-5,6,7,8-tetrahydrofolate  (intracellular)
   Genes: GEM_2727 or GEM_3359 or GEM_5265 or GEM_0137

2. (5-Glutamyl)-peptide:amino-acid 5-glutamyltransferase, EC 2.3.2.2
   H2O + gamma-Glutamyl-beta-cyanoalanine ⇌ H(+) + 3-cyano-L-alaninate + L-glutamate  (intracellular)
   Genes: GEM_0553 or GEM_0764 or GEM_3719 or GEM_4437

3. gamma-Glutamyl-beta-aminopropiononitrile amidohydrolase, EC 2.3.2.2
   H2O + gamma-glutamyl-beta-aminopropiononitrile ⇌ β-aminopropionitrile + L-glutamate  (intracellular)
   Genes: GEM_0553 or GEM_0764 or GEM_3719 or GEM_4437

4. RXN-5341.c, EC 3.2.1.21
   H2O + linamarin ⇌ beta-D-glucose + 2-hydroxy-2-methylpropanenitrile  (intracellular)
   Genes: GEM_4672

5. RXN-9674.c, EC 3.2.1.21
   beta-D-glucose + (2R)-2-hydroxy-2-methylbutanenitrile ⇌ lotaustralin + H2O  (intracellular)
   Genes: GEM_4672

6. RXN-9588.c, EC 3.2.1.-, 3.2.1.21
   H2O + dhurrin ⇌ beta-D-glucose + (S)-4-hydroxymandelonitrile  (intracellular)
   Genes: GEM_4672

7. amygdalin beta-glucosidase, EC 3.2.1.117, 3.2.1.21
   H2O + (R)-amygdalin ⇌ (R)-prunasin + D-glucopyranose  (intracellular)
   Genes: GEM_4672

8. (R)-Prunasin beta-D-glucohydrolase, EC 3.2.1.118, 3.2.1.21
   H2O + (R)-prunasin ⇌ mandelonitrile + D-glucopyranose  (intracellular)
   Genes: GEM_4672

9. L-Asparagine amidohydrolase, EC 3.5.1.1, 3.5.1.38, 3.5.5.4
   NH4(+) + L-aspartate(1-) ⇌ L-asparagine zwitterion + H2O  (intracellular)
   Genes: GEM_1543 or GEM_3618

10. L-aspartate:ammonia ligase (AMP-forming), EC 6.3.1.1, 6.3.5.4
   H(+) + diphosphate(3-) + AMP + L-asparagine zwitterion ⇌ NH4(+) + ATP + L-aspartate(1-)  (intracellular)
   Genes: GEM_1543 or GEM_3618

Subsystem: Cyanoamino acid metabolism